One subsystem of AGORA2 Streptococcus parasanguinis FW213, a genome-scale metabolic model of Streptococcus parasanguinis FW213, version 2.01: 16 reactions and 31 genes.

- ATP + Erythritol <-> ADP + D-Erythritol 4-phosphate in the cytosol. ATP:erythritol 4-phosphotransferase, encoded by SPAF_RS04720 or WP_014713220.1.
- beta-D-fructofuranose 2,6-bisphosphate(4-) + H2O -> D-Fructose 6-phosphate + phosphate in the cytosol. Fructose-2, 6-Bisphosphate 2-Phosphatase (EC 3.1.3.46), encoded by WP_041826438.1 or WP_041826509.1 or SPAF_RS08475.
- ADP + D-Fructose 6-phosphate <-> AMP + D-Fructose 1,6-bisphosphate + H+ in the cytosol. ADP:D-fructose-6-phosphate 1-phosphotransferase, encoded by SPAF_RS08125.
- D-Fructose 6-phosphate + phosphate -> Acetyl phosphate + D-Erythrose 4-phosphate + H2O in the cytosol. D-Fructose-6-phosphate D-erythrose-4-phosphate-lyase (EC 4.1.2.22), encoded by SPAF_RS08480.
- D-Mannose 6-phosphate <-> D-Fructose 6-phosphate in the cytosol. Mannose-6-Phosphate Isomerase (EC 5.3.1.8), encoded by SPAF_RS08320 or WP_041826432.1.
- ATP + L-fucose -> ADP + L-Fucose 1-phosphate + H+ in the cytosol. Fucokinase (EC 2.7.1.52), encoded by SPAF_RS05905 or WP_014713405.1.
- H2O + mannotriose (beta-1,4) <-> D-Galactose + Melibiose in the cytosol. Alpha-galactosidase (EC 3.2.1.22), encoded by SPAF_RS06685 or WP_041826367.1.
- L-Rhamnose <-> L-Rhamnulose in the cytosol. L-rhamnose isomerase (EC 5.3.1.14), encoded by (WP_003017652.1 or SPAF_RS08765) or (SPAF_RS08765 or WP_003017652.1).
- ATP + L-Rhamnulose -> ADP + H+ + L-Rhamnulose 1-phosphate in the cytosol. rhamnulokinase (EC 2.7.1.5), encoded by WP_014713878.1 or SPAF_RS08770.
- L-Rhamnulose 1-phosphate <-> Dihydroxyacetone phosphate + (S)-lactaldehyde in the cytosol. Rhamnulose-1-phosphate aldolase (EC 4.1.2.19), encoded by (SPAF_RS08760 or WP_014713877.1) or SPAF_RS08480.
- D-Fructose 1-phosphate <-> Dihydroxyacetone phosphate + D-Glyceraldehyde in the cytosol. D-Fructose 1-Phosphate D-Glyceraldehyde-3-Phosphate-Lyase (EC 4.1.2.13), encoded by SPAF_RS02555.
- ATP + D-Glyceraldehyde -> ADP + Glyceraldehyde 3-phosphate + H+ in the cytosol. Triokinase (EC 2.7.1.28), encoded by SPAF_RS02170 or WP_014713610.1 or SPAF_RS02910 or SPAF_RS07130.
- H2O + NAD+ + Salicylaldehyde <-> 2 H+ + NADH + Salicylic acid, o-Hydroxybenzoic acid in the cytosol. salicylaldehyde:NAD+ oxidoreductase, encoded by WP_041826317.1 or SPAF_RS05495.
- D-glucose <-> D-Fructose in the cytosol. xylose isomerase (EC 5.3.1.5), encoded by WP_014714020.1 or SPAF_RS09645.
- ATP + D-Fructose -> ADP + D-Fructose 6-phosphate + H+ in the cytosol. Hexokinase (D-Fructose:ATP) (EC 2.7.1.1, 2.7.1.4), encoded by WP_014713802.1 or SPAF_RS08345.
- ATP + D-Fructose -> ADP + D-Fructose 1-phosphate + H+ in the cytosol. Ketohexokinase (EC 2.7.1.3), encoded by SPAF_RS06215.

Subsystem: Fructose and mannose metabolism